Methionine Metabolism in an organism or community that the file does not name
Subsystem of Exported by metabolic package - OptFlux Project (Fxe/biomodels), a genome-scale metabolic model of an organism or community that the file does not name. It holds 9 reactions.
The model file names no subsystems; reactions are grouped by the subsystem or pathway that their identifiers have in BiGG, VMH, KEGG or MetaCyc, so a group may be only a fragment of its pathway.

1. Homoserine O-succinyltransferase (HSST), EC 2.3.1.46
   Succinyl-CoA_C25H40N7O19P3S + L-Homoserine_C4H9NO3 => Coenzyme A_C21H36N7O16P3S + O-Succinyl-L-homoserine_C8H13NO6  (cytosol)

2. O-succinylhomoserine lyase (L-cysteine) (SHSL1), EC 2.5.1.48
   O-Succinyl-L-homoserine_C8H13NO6 + L-Cysteine_C3H7NO2S => H+ + L-Cystathionine_C7H14N2O4S + Succinate_C4H6O4  (cytosol)

3. Cystathionine b-lyase (CYSTL), EC 4.4.1.8
   H2O_H2O + L-Cystathionine_C7H14N2O4S => Pyruvate_C3H4O3 + Ammonium_H3N + L-Homocysteine_C4H9NO2S  (cytosol)

4. Homocysteine S-methyltransferase (HCYSMT), EC 2.1.1, 2.1.1.10
   S-Adenosyl-L-methionine_C15H22N6O5S + L-Homocysteine_C4H9NO2S => H+ + L-Methionine_C5H11NO2S + S-Adenosyl-L-homocysteine_C14H20N6O5S  (cytosol)

5. S-adenosylhomocysteine nucleosidase (AHCYSNS), EC 3.2.2.9
   H2O_H2O + S-Adenosyl-L-homocysteine_C14H20N6O5S => Adenine_C5H5N5 + S-Ribosyl-L-homocysteine_C9H17NO6S  (cytosol)

6. S-ribosylhomocysteine cleavage enzyme (RHCCE), EC 4.4.1.21
   S-Ribosyl-L-homocysteine_C9H17NO6S => 4,5-dihydroxy-2,3-pentanedione_C5H8O4 + L-Homocysteine_C4H9NO2S  (cytosol)

7. Methionine synthase (METS), EC 2.1.1.13
   L-Homocysteine_C4H9NO2S + 5-Methyltetrahydrofolate_C20H25N7O6 => H+ + 5,6,7,8-Tetrahydrofolate_C19H23N7O6 + L-Methionine_C5H11NO2S  (cytosol)

8. Methionine adenosyltransferase (METAT), EC 2.5.1.6
   H2O_H2O + ATP_C10H16N5O13P3 + L-Methionine_C5H11NO2S => S-Adenosyl-L-methionine_C15H22N6O5S + Diphosphate_H4O7P2 + Phosphate_H3O4P  (cytosol)

9. Homocysteine Methyltransferase (HCYSMT2), EC 2.1.1.10
   L-Homocysteine_C4H9NO2S + S-Methyl-L-methionine_C6H13NO2S => H+ + 2 L-Methionine_C5H11NO2S  (cytosol)